Histidine metabolism in Methanosphaera stadtmanae (metagenomic species pangenome msp_1311)
Subsystem of Gut microbiome atlas model msp_1311, a genome-scale metabolic model of Methanosphaera stadtmanae (metagenomic species pangenome msp_1311). It holds 6 reactions.
The model file names no subsystems; reactions are grouped by the subsystem or pathway that their identifiers have in BiGG, VMH, KEGG or MetaCyc, so a group may be only a fragment of its pathway.

reaction | equation | compartment | EC | gene rule | PMID
1-(5-Phospho-D-ribosyl)-ATP:pyrophosphate phosphoribosyl-transferase | ATP + PRPP → PPi + Phosphoribosyl-ATP | cytosol | 2.4.2.17 | - | -
L-Histidinol-phosphate phosphohydrolase | H2O + L-histidinol-phosphate → Phosphate + H+ + L-Histidinol | cytosol | 3.1.3.15 | - | -
5-Amino-2-oxopentanoate:2-oxoglutarate aminotransferase | 2-Oxoglutarate + L-histidinol-phosphate ⇌ L-Glutamate + imidazole acetol-phosphate | cytosol | 2.6.1.9 | - | -
N-(5'-Phospho-D-ribosylformimino)-5-amino-1- | phosphoribosylformiminoaicar-phosphate ⇌ phosphoribulosylformimino-AICAR-phosphate | cytosol | 5.3.1.16 | - | -
Imidazole-glycerol-3-phosphate synthase | L-Glutamine + phosphoribulosylformimino-AICAR-phosphate → L-Glutamate + H+ + D-erythro-imidazol-glycerol-phosphate + AICAR | cytosol | 2.4.2.-, 4.1.3.-, 4.3.2.10 | - | -
D-erythro-1-(Imidazol-4-yl)glycerol 3-phosphate hydro-lyase | D-erythro-imidazol-glycerol-phosphate → H2O + imidazole acetol-phosphate | cytosol | 4.2.1.19 | - | -